A KEGG organism pathway
Organism: Stenotrophomonas maltophilia D457 (Prokaryotes > Bacteria > other Gammaproteobacteria > Stenotrophomonas)
The steps and any description are KEGG's general ones. This genome's genes are matched to them by orthology.

Reaction sequence 1 (genes listed for only part of it):
1. D-Erythrose 4-phosphate <=> 4-Phospho-D-erythronate. Reaction R01825. No gene is listed for this step.
2. 4-Phospho-D-erythronate <=> 2-Oxo-3-hydroxy-4-phosphobutanoate. Reaction R04210. No gene is listed for this step.
3. 2-Oxo-3-hydroxy-4-phosphobutanoate <=> O-Phospho-4-hydroxy-L-threonine. O-Phospho-4-hydroxy-L-threonine + 2-Oxoglutarate <=> 2-Oxo-3-hydroxy-4-phosphobutanoate + L-Glutamate (R05085, EC 2.6.1.52). Catalysed by phosphoserine aminotransferase: serC (SMD_2682).
4. O-Phospho-4-hydroxy-L-threonine => 2-Amino-3-oxo-4-phosphonooxybutyrate. O-Phospho-4-hydroxy-L-threonine + NAD+ <=> 2-Amino-3-oxo-4-phosphonooxybutyrate + NADH + H+ (R05681, EC 1.1.1.262). Catalysed by 4-hydroxythreonine-4-phosphate dehydrogenase: pdxA (SMD_0700).
5. 2-Amino-3-oxo-4-phosphonooxybutyrate => 3-Amino-2-oxopropyl phosphate. 2-Amino-3-oxo-4-phosphonooxybutyrate <=> 3-Amino-2-oxopropyl phosphate + CO2 (R07406, EC 1.1.1.262). Catalysed by 4-hydroxythreonine-4-phosphate dehydrogenase: pdxA.
6. 3-Amino-2-oxopropyl phosphate => Pyridoxine phosphate. 3-Amino-2-oxopropyl phosphate + 1-Deoxy-D-xylulose 5-phosphate <=> Pyridoxine phosphate + Orthophosphate + 2 H2O (R05838, EC 2.6.99.2). Catalysed by pyridoxine 5-phosphate synthase: pdxJ (SMD_0014).
7. Pyridoxine phosphate => Pyridoxal phosphate. Pyridoxine phosphate + Oxygen <=> Hydrogen peroxide + Pyridoxal phosphate (R00278, EC 1.4.3.5). Catalysed by pyridoxamine 5'-phosphate oxidase: pdxH (SMD_3185).

Further reactions:
- O-Phospho-4-hydroxy-L-threonine => 4-Hydroxy-L-threonine. O-Phospho-4-hydroxy-L-threonine + H2O <=> 4-Hydroxy-L-threonine + Orthophosphate (R05086, EC 4.2.3.1). Catalysed by threonine synthase: thrC (SMD_1941).
- Pyridoxal => Pyridoxal phosphate. ATP + Pyridoxal <=> ADP + Pyridoxal phosphate (R00174, EC 2.7.1.35). Catalysed by pyridoxine kinase: pdxK (SMD_1798).
- Pyridoxine <=> Pyridoxal. Pyridoxine + Oxygen <=> Pyridoxal + Hydrogen peroxide (R01711, EC 1.4.3.5). Catalysed by pyridoxamine 5'-phosphate oxidase: pdxH.
- Pyridoxine => Pyridoxine phosphate. ATP + Pyridoxine <=> ADP + Pyridoxine phosphate (R01909, EC 2.7.1.35). Catalysed by pyridoxine kinase: pdxK.
- Pyridoxamine phosphate => Pyridoxal phosphate. Pyridoxamine phosphate + H2O + Oxygen <=> Pyridoxal phosphate + Ammonia + Hydrogen peroxide (R00277, EC 1.4.3.5). Catalysed by pyridoxamine 5'-phosphate oxidase: pdxH.
- Pyridoxamine <=> Pyridoxal. Pyridoxamine + H2O + Oxygen <=> Pyridoxal + Ammonia + Hydrogen peroxide (R01710, EC 1.4.3.5). Catalysed by pyridoxamine 5'-phosphate oxidase: pdxH.
- Pyridoxamine => Pyridoxamine phosphate. ATP + Pyridoxamine <=> ADP + Pyridoxamine phosphate (R02493, EC 2.7.1.35). Catalysed by pyridoxine kinase: pdxK.

This pathway is Vitamin B6 metabolism - Stenotrophomonas maltophilia D457.
KEGG pathway smz00750
Class: Metabolism > Metabolism of cofactors and vitamins
